A KEGG organism pathway
Organism: Cyanistes caeruleus (blue tit) (Eukaryotes > Animals > Birds > Passeriformes)
The steps and any description are KEGG's general ones. This genome's genes are matched to them by orthology.

Reaction sequence 1:
(1) ADP => dADP. dADP + Thioredoxin disulfide + H2O <=> Thioredoxin + ADP (R02017, EC 1.17.4.1). Catalysed by ribonucleoside-diphosphate reductase subunit M1: RRM1 (111943781); ribonucleoside-diphosphate reductase subunit M2: RRM2B (111924489), RRM2 (111926052).
(2) dADP <=> dATP. ATP + dADP <=> ADP + dATP (R01137, EC 2.7.4.6). Catalysed by nucleoside-diphosphate kinase: 111922165, NME6 (111923207), NME3 (111935863), 111937368, NME2 (111937560), 111944287, NME7 (111945342); adenylate/nucleoside-diphosphate kinase: AK9 (111927142).
(3) New starting compound: GDP => dGDP. dGDP + Thioredoxin disulfide + H2O <=> GDP + Thioredoxin (R02019, EC 1.17.4.1). Catalysed by ribonucleoside-diphosphate reductase subunit M1: RRM1; ribonucleoside-diphosphate reductase subunit M2: RRM2B, RRM2.
(4) dGDP <=> dGTP. ATP + dGDP <=> ADP + dGTP (R01857, EC 2.7.4.6). Catalysed by nucleoside-diphosphate kinase: 111922165, NME6, NME3, 111937368, NME2, 111944287, NME7; adenylate/nucleoside-diphosphate kinase: AK9.
(5) New starting compound: CDP => dCDP. dCDP + Thioredoxin disulfide + H2O <=> Thioredoxin + CDP (R02024, EC 1.17.4.1). Catalysed by ribonucleoside-diphosphate reductase subunit M1: RRM1; ribonucleoside-diphosphate reductase subunit M2: RRM2B, RRM2.
(6) dCDP <=> dCTP. ATP + dCDP <=> ADP + dCTP (R02326, EC 2.7.4.6). Catalysed by nucleoside-diphosphate kinase: 111922165, NME6, NME3, 111937368, NME2, 111944287, NME7; adenylate/nucleoside-diphosphate kinase: AK9.
(7) New starting compound: UDP <=> dUDP. dUDP + Thioredoxin disulfide + H2O <=> Thioredoxin + UDP (R02018, EC 1.17.4.1). Catalysed by ribonucleoside-diphosphate reductase subunit M1: RRM1; ribonucleoside-diphosphate reductase subunit M2: RRM2B, RRM2.
(8) dUDP <=> dUTP. ATP + dUDP <=> ADP + dUTP (R02331, EC 2.7.4.6). Catalysed by nucleoside-diphosphate kinase: 111922165, NME6, NME3, 111937368, NME2, 111944287, NME7; adenylate/nucleoside-diphosphate kinase: AK9.

Reaction sequence 2:
(1) AMP => IMP. AMP + H2O <=> IMP + Ammonia (R00181, EC 3.5.4.6). Catalysed by AMP deaminase: AMPD3 (111930529), AMPD1 (111939728), 111943700.
(2) IMP => Inosine. IMP + H2O <=> Inosine + Orthophosphate (R01126, EC 3.1.3.5). Catalysed by 5'-nucleotidase: 111930760, NT5C2 (111931274), NT5M (111936139), NT5C (111937326), 111938924, NT5C1A (111939134), NT5C1B (111942928); 5'-nucleotidase: NT5E (111926014).
(3) From the substrate of step 1: AMP => Adenosine. AMP + H2O <=> Adenosine + Orthophosphate (R00183, EC 3.1.3.5). Catalysed by 5'-nucleotidase: 111930760, NT5C2, NT5M, NT5C, 111938924, NT5C1A, NT5C1B; 5'-nucleotidase: NT5E.
(4) Adenosine => Inosine. Adenosine + H2O <=> Inosine + Ammonia (R01560, EC 3.5.4.4). Catalysed by adenosine deaminase: ADA (111938241); purine-nucleoside/S-methyl-5'-thioadenosine phosphorylase / adenosine deaminase: LACC1 (111935976); adenosine deaminase CECR1: ADA2 (111928030).
(5) Inosine <=> Hypoxanthine. Inosine + Orthophosphate <=> Hypoxanthine + alpha-D-Ribose 1-phosphate (R01863, EC 2.4.2.1). Catalysed by purine-nucleoside phosphorylase: PNP (111946069); purine-nucleoside/S-methyl-5'-thioadenosine phosphorylase / adenosine deaminase: LACC1.
(6) Hypoxanthine => Xanthine. Hypoxanthine + NAD+ + H2O <=> Xanthine + NADH + H+ (R01768, EC 1.17.1.4). Catalysed by xanthine dehydrogenase/oxidase: XDH (111926289). Alternatively: Hypoxanthine + Oxygen + H2O <=> Xanthine + Hydrogen peroxide (R01769, EC 1.17.3.2). Catalysed by xanthine dehydrogenase/oxidase: XDH.
(7) Xanthine => Urate. Xanthine + NAD+ + H2O <=> Urate + NADH + H+ (R02103, EC 1.17.1.4). Catalysed by xanthine dehydrogenase/oxidase: XDH. Alternatively: Xanthine + H2O + Oxygen <=> Urate + Hydrogen peroxide (R02107, EC 1.17.3.2). Catalysed by xanthine dehydrogenase/oxidase: XDH.

Reaction sequence 3:
(1) UDP <=> dUDP. Reaction R02018 (RRM1, RRM2B, RRM2), as in step 7 of reaction sequence 1.
(2) dUDP <=> dUTP. Reaction R02331 (111922165, NME6, NME3, 111937368, NME2, 111944287, NME7, AK9), as in step 8 of reaction sequence 1.
(3) dUTP => dUMP. dUTP + H2O <=> dUMP + Diphosphate (R02100, EC 3.6.1.23). Catalysed by dUTP diphosphatase: DUT (111934115).
(4) dUMP => dTMP. dUMP + 5,10-Methylenetetrahydrofolate <=> Dihydrofolate + dTMP (R02101, EC 2.1.1.45). Catalysed by thymidylate synthase: TYMS (111924004).
(5) dTMP => dTDP. ATP + dTMP <=> ADP + dTDP (R02094, EC 2.7.4.9). Catalysed by dTMP kinase: DTYMK (111933733).
(6) dTDP <=> dTTP. ATP + dTDP <=> ADP + dTTP (R02093, EC 2.7.4.6). Catalysed by nucleoside-diphosphate kinase: 111922165, NME6, NME3, 111937368, NME2, 111944287, NME7; adenylate/nucleoside-diphosphate kinase: AK9.

Reaction sequence 4:
(1) IMP => N6-(1,2-Dicarboxyethyl)-AMP. GTP + IMP + L-Aspartate <=> GDP + Orthophosphate + N6-(1,2-Dicarboxyethyl)-AMP (R01135, EC 6.3.4.4). Catalysed by adenylosuccinate synthase: ADSS2 (111927587), ADSS1 (111929761).
(2) N6-(1,2-Dicarboxyethyl)-AMP => AMP. N6-(1,2-Dicarboxyethyl)-AMP <=> Fumarate + AMP (R01083, EC 4.3.2.2). Catalysed by adenylosuccinate lyase: ADSL (111934743).
(3) AMP <=> ADP. ATP + AMP <=> 2 ADP (R00127, EC 2.7.4.3). Catalysed by adenylate kinase: AK7 (111929546), AK4 (111932886), AK5 (111933163), AK1 (111936952), AK8 (111937021), AK2 (111944897); adenylate kinase: AK6 (111941598); adenylate/nucleoside-diphosphate kinase: AK9. Alternatively: Nucleoside triphosphate + AMP <=> NDP + ADP (R00333, EC 2.7.4.10). Catalysed by nucleoside-triphosphate--adenylate kinase: AK3 (111940769).
(4) ADP <=> ATP. ATP + NDP <=> ADP + Nucleoside triphosphate (R00331, EC 2.7.4.6). Catalysed by nucleoside-diphosphate kinase: 111922165, NME6, NME3, 111937368, NME2, 111944287, NME7; adenylate/nucleoside-diphosphate kinase: AK9.

Reaction sequence 5:
(1) IMP => Xanthosine 5'-phosphate. IMP + NAD+ + H2O <=> Xanthosine 5'-phosphate + NADH + H+ (R01130, EC 1.1.1.205). Catalysed by IMP dehydrogenase: IMPDH2 (111935025).
(2) Xanthosine 5'-phosphate => GMP. ATP + Xanthosine 5'-phosphate + Ammonia <=> AMP + Diphosphate + GMP (R01230, EC 6.3.5.2). Catalysed by GMP synthase (glutamine-hydrolysing): GMPS (111933584). Alternatively: ATP + Xanthosine 5'-phosphate + L-Glutamine + H2O <=> AMP + Diphosphate + GMP + L-Glutamate (R01231, EC 6.3.5.2). Catalysed by GMP synthase (glutamine-hydrolysing): GMPS.
(3) GMP <=> GDP. ATP + GMP <=> ADP + GDP (R00332, EC 2.7.4.8). Catalysed by guanylate kinase: GUK1 (111925564).
(4) GDP <=> GTP. ATP + GDP <=> ADP + GTP (R00330, EC 2.7.4.6). Catalysed by nucleoside-diphosphate kinase: 111922165, NME6, NME3, 111937368, NME2, 111944287, NME7; adenylate/nucleoside-diphosphate kinase: AK9.

Reaction sequence 6:
(1) UMP <=> UDP. ATP + UMP <=> ADP + UDP (R00158, EC 2.7.4.14). Catalysed by UMP-CMP kinase: CMPK1 (111933079); UMP-CMP kinase 2, mitochondrial: CMPK2 (111926046).
(2) UDP <=> UTP. ATP + UDP <=> ADP + UTP (R00156, EC 2.7.4.6). Catalysed by nucleoside-diphosphate kinase: 111922165, NME6, NME3, 111937368, NME2, 111944287, NME7; adenylate/nucleoside-diphosphate kinase: AK9.
(3) UTP => CTP. ATP + UTP + Ammonia <=> ADP + Orthophosphate + CTP (R00571, EC 6.3.4.2). Catalysed by CTP synthase: CTPS2 (111922850), CTPS1 (111939034). Alternatively: ATP + UTP + L-Glutamine + H2O <=> ADP + Orthophosphate + CTP + L-Glutamate (R00573, EC 6.3.4.2). Catalysed by CTP synthase: CTPS2, CTPS1.
(4) CTP <=> CDP. ATP + CDP <=> ADP + CTP (R00570, EC 2.7.4.6). Catalysed by nucleoside-diphosphate kinase: 111922165, NME6, NME3, 111937368, NME2, 111944287, NME7; adenylate/nucleoside-diphosphate kinase: AK9.

Reaction sequence 7:
(1) GMP => Guanosine. GMP + H2O <=> Guanosine + Orthophosphate (R01227, EC 3.1.3.5). Catalysed by 5'-nucleotidase: 111930760, NT5C2, NT5M, NT5C, 111938924, NT5C1A, NT5C1B; 5'-nucleotidase: NT5E.
(2) Guanosine <=> Guanine. Guanosine + Orthophosphate <=> Guanine + alpha-D-Ribose 1-phosphate (R02147, EC 2.4.2.1). Catalysed by purine-nucleoside phosphorylase: PNP; purine-nucleoside/S-methyl-5'-thioadenosine phosphorylase / adenosine deaminase: LACC1.
(3) Guanine => Xanthine. Guanine + H2O <=> Xanthine + Ammonia (R01676, EC 3.5.4.3). Catalysed by guanine deaminase: GDA (111941607).
(4) Xanthine => Urate. Reaction R02103 (XDH), as in step 7 of reaction sequence 2. Alternatively: Reaction R02107 (XDH), as in step 7 of reaction sequence 2.

Further reactions:
* ADP => AMP. ADP + H2O <=> AMP + Orthophosphate (R00122, EC 3.6.1.5). Catalysed by apyrase: ENTPD3 (111923529), ENTPD1 (111931219), ENTPD8 (111936903).
* Adenine <=> AMP. AMP + Diphosphate <=> Adenine + 5-Phospho-alpha-D-ribose 1-diphosphate (R00190, EC 2.4.2.7). Catalysed by adenine phosphoribosyltransferase: APRT (111934405).
* Hypoxanthine => IMP. IMP + Diphosphate <=> Hypoxanthine + 5-Phospho-alpha-D-ribose 1-diphosphate (R01132, EC 2.4.2.8). Catalysed by hypoxanthine phosphoribosyltransferase: 111922220, 111922339, HPRT1 (111928740).
* GDP => GMP. GDP + H2O <=> GMP + Orthophosphate (R00328, EC 3.6.1.5, 3.6.1.6). Catalysed by apyrase: ENTPD3, ENTPD1, ENTPD8; ectonucleoside triphosphate diphosphohydrolase 5/6: ENTPD6 (111942216), ENTPD5 (111945531); soluble calcium-activated nucleotidase 1: CANT1 (111937476); ectonucleoside triphosphate diphosphohydrolase 4: ENTPD4 (111938755).
* GMP => IMP. IMP + Ammonia + NADP+ <=> GMP + NADPH + H+ (R01134, EC 1.7.1.7). Catalysed by GMP reductase: GMPR (111923772).
* Deoxyguanosine => dGMP. ATP + Deoxyguanosine <=> ADP + dGMP (R01967, EC 2.7.1.113). Catalysed by deoxycitidine/deoxyadenosine/deoxyguanosine kinase: DCK (111929482), 111945349; deoxyguanosine kinase: DGUOK (111938881).
* dGMP => Deoxyguanosine. dGMP + H2O <=> Deoxyguanosine + Orthophosphate (R01968, EC 3.1.3.5, 3.1.3.89). Catalysed by 5'-nucleotidase: 111930760, NT5C2, NT5M, NT5C, 111938924, NT5C1A, NT5C1B; 5'-deoxynucleotidase: HDDC2 (111927220); 5'-nucleotidase: NT5E.
* Deoxyguanosine <=> Guanine. Deoxyguanosine + Orthophosphate <=> Guanine + 2-Deoxy-D-ribose 1-phosphate (R01969, EC 2.4.2.1). Catalysed by purine-nucleoside phosphorylase: PNP.
* Guanine => GMP. GMP + Diphosphate <=> Guanine + 5-Phospho-alpha-D-ribose 1-diphosphate (R01229, EC 2.4.2.8). Catalysed by hypoxanthine phosphoribosyltransferase: 111922220, 111922339, HPRT1.
* dGMP <=> dGDP. ATP + dGMP <=> ADP + dGDP (R02090, EC 2.7.4.8). Catalysed by guanylate kinase: GUK1.
* CDP => CMP. CDP + H2O <=> CMP + Orthophosphate (R00514, EC 3.6.1.5). Catalysed by apyrase: ENTPD3, ENTPD1, ENTPD8.
* UMP => Uridine. UMP + H2O <=> Uridine + Orthophosphate (R00963, EC 3.1.3.5). Catalysed by 5'-nucleotidase: 111930760, NT5C2, NT5M, NT5C, 111938924, NT5C1A, NT5C1B; 5'-nucleotidase: NT5E.
* Uridine => UMP. ATP + Uridine <=> ADP + UMP (R00964, EC 2.7.1.48). Catalysed by uridine kinase: UCK1 (111922378), 111927459, UCK2 (111932491), UCKL1 (111938110).
* Uridine => UMP. GTP + Uridine <=> GDP + UMP (R00968, EC 2.7.1.48). Catalysed by uridine kinase: UCK1, 111927459, UCK2, UCKL1.
* Uridine <=> Uracil. Uridine + Orthophosphate <=> Uracil + alpha-D-Ribose 1-phosphate (R01876, EC 2.4.2.3). Catalysed by uridine phosphorylase: UPP1 (111925388), UPP2 (111932403).
* CMP => Cytidine. CMP + H2O <=> Cytidine + Orthophosphate (R00511, EC 3.1.3.5, 3.1.3.91). Catalysed by 5'-nucleotidase: 111930760, NT5C2, NT5M, NT5C, 111938924, NT5C1A, NT5C1B; 5'-nucleotidase: NT5E; 7-methylguanosine nucleotidase: NT5C3A (111923597), NT5C3B (111939970).
* Cytidine => CMP. ATP + Cytidine <=> ADP + CMP (R00513, EC 2.7.1.48). Catalysed by uridine kinase: UCK1, 111927459, UCK2, UCKL1.
* CMP <=> CDP. ATP + CMP <=> ADP + CDP (R00512, EC 2.7.4.14). Catalysed by UMP-CMP kinase: CMPK1; UMP-CMP kinase 2, mitochondrial: CMPK2.
* Cytidine => CMP. GTP + Cytidine <=> GDP + CMP (R00517, EC 2.7.1.48). Catalysed by uridine kinase: UCK1, 111927459, UCK2, UCKL1.
* Cytidine => Uridine. Cytidine + H2O <=> Uridine + Ammonia (R01878, EC 3.5.4.5). Catalysed by cytidine deaminase: CDA (111938523).
* dCMP => dUMP. dCMP + H2O <=> dUMP + Ammonia (R01663, EC 3.5.4.12). Catalysed by dCMP deaminase: DCTD (111927943).
* dUMP => dUDP. ATP + dUMP <=> ADP + dUDP (R02098, EC 2.7.4.9). Catalysed by dTMP kinase: DTYMK.
* dUMP => Deoxyuridine. dUMP + H2O <=> Deoxyuridine + Orthophosphate (R02102, EC 3.1.3.5, 3.1.3.89). Catalysed by 5'-nucleotidase: 111930760, NT5C2, NT5M, NT5C, 111938924, NT5C1A, NT5C1B; 5'-deoxynucleotidase: HDDC2; 5'-nucleotidase: NT5E.
* Deoxyuridine => dUMP. ATP + Deoxyuridine <=> ADP + dUMP (R02099, EC 2.7.1.21). Catalysed by thymidine kinase: TK2 (111934814), TK1 (111937484).
* dCMP => Deoxycytidine. dCMP + H2O <=> Deoxycytidine + Orthophosphate (R01664, EC 3.1.3.5, 3.1.3.89). Catalysed by 5'-nucleotidase: 111930760, NT5C2, NT5M, NT5C, 111938924, NT5C1A, NT5C1B; 5'-deoxynucleotidase: HDDC2; 5'-nucleotidase: NT5E.
* Deoxycytidine => dCMP. ATP + Deoxycytidine <=> ADP + dCMP (R01666, EC 2.7.1.74). Catalysed by deoxycitidine/deoxyadenosine/deoxyguanosine kinase: DCK, 111945349.
* dCMP <=> dCDP. ATP + dCMP <=> ADP + dCDP (R01665, EC 2.7.4.14). Catalysed by UMP-CMP kinase: CMPK1; UMP-CMP kinase 2, mitochondrial: CMPK2.
* Deoxycytidine => Deoxyuridine. Deoxycytidine + H2O <=> Deoxyuridine + Ammonia (R02485, EC 3.5.4.5). Catalysed by cytidine deaminase: CDA.
* dTMP => Thymidine. dTMP + H2O <=> Thymidine + Orthophosphate (R01569, EC 3.1.3.5, 3.1.3.89). Catalysed by 5'-nucleotidase: 111930760, NT5C2, NT5M, NT5C, 111938924, NT5C1A, NT5C1B; 5'-deoxynucleotidase: HDDC2; 5'-nucleotidase: NT5E.
* Thymidine => dTMP. ATP + Thymidine <=> ADP + dTMP (R01567, EC 2.7.1.21). Catalysed by thymidine kinase: TK2, TK1.
* dTDP => dTMP. dTDP + H2O <=> dTMP + Orthophosphate (R02092, EC 3.6.1.5). Catalysed by apyrase: ENTPD3, ENTPD1, ENTPD8.
* dTTP => dTDP. dTTP + H2O <=> dTDP + Orthophosphate (R02095, EC 3.6.1.5). Catalysed by apyrase: ENTPD3, ENTPD1, ENTPD8.
* dTTP => dTMP. dTTP + H2O <=> dTMP + Diphosphate (R11323, EC 3.6.1.9, 3.6.1.-). Catalysed by ectonucleotide pyrophosphatase/phosphodiesterase family member 1/3: ENPP1 (111927693), ENPP3 (111927694); putative bifunctional nucleoside triphosphate pyrophosphatase / methyltransferase: ASMTL (111945741).
* Adenosine <=> AMP. ATP + Adenosine <=> ADP + AMP (R00185, EC 2.7.1.20). Catalysed by adenosine kinase: ADK (111931063).
* Adenosine <=> Adenine. Adenosine + Orthophosphate <=> Adenine + alpha-D-Ribose 1-phosphate (R01561, EC 2.4.2.1). Catalysed by purine-nucleoside phosphorylase: PNP; purine-nucleoside/S-methyl-5'-thioadenosine phosphorylase / adenosine deaminase: LACC1.
* Xanthine => Xanthosine 5'-phosphate. Xanthosine 5'-phosphate + Diphosphate <=> Xanthine + 5-Phospho-alpha-D-ribose 1-diphosphate (R02142, EC 2.4.2.8). Catalysed by hypoxanthine phosphoribosyltransferase: 111922220, 111922339, HPRT1.
* Xanthosine 5'-phosphate => Xanthosine. Xanthosine 5'-phosphate + H2O <=> Xanthosine + Orthophosphate (R02719, EC 3.1.3.5). Catalysed by 5'-nucleotidase: 111930760, NT5C2, NT5M, NT5C, 111938924, NT5C1A, NT5C1B; 5'-nucleotidase: NT5E.
* Xanthosine <=> Xanthine. Xanthosine + Orthophosphate <=> Xanthine + alpha-D-Ribose 1-phosphate (R02297, EC 2.4.2.1). Catalysed by purine-nucleoside phosphorylase: PNP.
* ATP => ADP. ATP + H2O <=> ADP + Orthophosphate (R00086, EC 3.6.1.15, 3.6.1.5, 3.6.1.-). Catalysed by adenosinetriphosphatase: ENTPD2 (111936884); apyrase: ENTPD3, ENTPD1, ENTPD8; nucleoside-triphosphatase: NTPCR (111927071).
* ATP => AMP. ATP + H2O <=> AMP + Diphosphate (R00087, EC 3.6.1.9). Catalysed by ectonucleotide pyrophosphatase/phosphodiesterase family member 1/3: ENPP1, ENPP3.
* GTP => GDP. GTP + H2O <=> GDP + Orthophosphate (R00335, EC 3.6.1.5). Catalysed by apyrase: ENTPD3, ENTPD1, ENTPD8.
* GTP => GMP. GTP + H2O <=> GMP + Diphosphate (R00426, EC 3.6.1.9). Catalysed by ectonucleotide pyrophosphatase/phosphodiesterase family member 1/3: ENPP1, ENPP3.
* UTP => UDP. UTP + H2O <=> UDP + Orthophosphate (R00159, EC 3.6.1.5). Catalysed by apyrase: ENTPD3, ENTPD1, ENTPD8.
* UTP => UMP. UTP + H2O <=> UMP + Diphosphate (R00662, EC 3.6.1.9, 3.6.1.-). Catalysed by ectonucleotide pyrophosphatase/phosphodiesterase family member 1/3: ENPP1, ENPP3; putative bifunctional nucleoside triphosphate pyrophosphatase / methyltransferase: ASMTL.
* CTP => CMP. CTP + H2O <=> CMP + Diphosphate (R00515, EC 3.6.1.9, 3.6.1.-). Catalysed by ectonucleotide pyrophosphatase/phosphodiesterase family member 1/3: ENPP1, ENPP3; putative bifunctional nucleoside triphosphate pyrophosphatase / methyltransferase: ASMTL.
* CTP => CDP. CTP + H2O <=> CDP + Orthophosphate (R00569, EC 3.6.1.5). Catalysed by apyrase: ENTPD3, ENTPD1, ENTPD8.
* XTP => Xanthosine 5'-phosphate. XTP + H2O <=> Xanthosine 5'-phosphate + Diphosphate (R02720, EC 3.6.1.66). Catalysed by XTP/dITP diphosphohydrolase: ITPA (111932664).
* dIDP <=> dITP. ATP + dIDP <=> ADP + dITP (R03530, EC 2.7.4.6). Catalysed by nucleoside-diphosphate kinase: 111922165, NME6, NME3, 111937368, NME2, 111944287, NME7; adenylate/nucleoside-diphosphate kinase: AK9.
* dITP => 2'-Deoxyinosine 5'-phosphate. dITP + H2O <=> 2'-Deoxyinosine 5'-phosphate + Diphosphate (R03531, EC 3.6.1.66). Catalysed by XTP/dITP diphosphohydrolase: ITPA.
* 2'-Deoxyinosine 5'-phosphate => Deoxyinosine. 2'-Deoxyinosine 5'-phosphate + H2O <=> Deoxyinosine + Orthophosphate (R12958, EC 3.1.3.5, 3.1.3.89). Catalysed by 5'-nucleotidase: 111930760, NT5C2, NT5M, NT5C, 111938924, NT5C1A, NT5C1B; 5'-deoxynucleotidase: HDDC2; 5'-nucleotidase: NT5E.
* Deoxyinosine <=> Hypoxanthine. Deoxyinosine + Orthophosphate <=> Hypoxanthine + 2-Deoxy-D-ribose 1-phosphate (R02748, EC 2.4.2.1). Catalysed by purine-nucleoside phosphorylase: PNP.
* ITP => IDP. ITP + H2O <=> IDP + Orthophosphate (R00719, EC 3.6.1.5). Catalysed by apyrase: ENTPD3, ENTPD1, ENTPD8.
* IDP <=> ITP. ATP + IDP <=> ADP + ITP (R00722, EC 2.7.4.6). Catalysed by nucleoside-diphosphate kinase: 111922165, NME6, NME3, 111937368, NME2, 111944287, NME7; adenylate/nucleoside-diphosphate kinase: AK9.
* IDP => IMP. IDP + H2O <=> IMP + Orthophosphate (R00961, EC 3.6.1.5, 3.6.1.6). Catalysed by apyrase: ENTPD3, ENTPD1, ENTPD8; ectonucleoside triphosphate diphosphohydrolase 5/6: ENTPD6, ENTPD5; soluble calcium-activated nucleotidase 1: CANT1; ectonucleoside triphosphate diphosphohydrolase 4: ENTPD4.
* dAMP <=> dADP. ATP + dAMP <=> ADP + dADP (R01547, EC 2.7.4.3). Catalysed by adenylate kinase: AK7, AK4, AK5, AK1, AK8, AK2; adenylate kinase: AK6; adenylate/nucleoside-diphosphate kinase: AK9.
* dAMP => Deoxyadenosine. dAMP + H2O <=> Deoxyadenosine + Orthophosphate (R02088, EC 3.1.3.5, 3.1.3.89). Catalysed by 5'-nucleotidase: 111930760, NT5C2, NT5M, NT5C, 111938924, NT5C1A, NT5C1B; 5'-deoxynucleotidase: HDDC2; 5'-nucleotidase: NT5E.
* Deoxyadenosine => dAMP. ATP + Deoxyadenosine <=> ADP + dAMP (R02089, EC 2.7.1.76). Catalysed by deoxycitidine/deoxyadenosine/deoxyguanosine kinase: DCK, 111945349.
* Deoxyadenosine => Deoxyinosine. Deoxyadenosine + H2O <=> Deoxyinosine + Ammonia (R02556, EC 3.5.4.4). Catalysed by adenosine deaminase: ADA; adenosine deaminase CECR1: ADA2.
* Deoxyadenosine <=> Adenine. Deoxyadenosine + Orthophosphate <=> Adenine + 2-Deoxy-D-ribose 1-phosphate (R02557, EC 2.4.2.1). Catalysed by purine-nucleoside phosphorylase: PNP.

Name of this pathway: Nucleotide metabolism - Cyanistes caeruleus (blue tit)
KEGG pathway ccae01232
Class: Pathway map

Modules complete in this genome:
* Adenine ribonucleotide biosynthesis, IMP => ADP,ATP (M00049)
* Guanine ribonucleotide biosynthesis, IMP => GDP,GTP (M00050)
* Pyrimidine ribonucleotide biosynthesis, UMP => UDP/UTP,CDP/CTP (M00052)
* Deoxyribonucleotide biosynthesis, ADP/GDP/CDP/UDP => dATP/dGTP/dCTP/dUTP (M00053)
* Pyrimidine deoxyribonucleotide biosynthesis, UDP => dTTP (M00938)
* Guanine ribonucleotide degradation, GMP => Urate (M00959)
* Adenine ribonucleotide degradation, AMP => Urate (M00958)
